# Bacterial secretion system - Janthinobacterium sp. LM6
KEGG pathway jal03070
Organism: Janthinobacterium sp. LM6 (Prokaryotes > Bacteria > Betaproteobacteria > Janthinobacterium)
Projected from a reference pathway through KEGG orthologs, so not all of it need apply to this organism.
Class: Environmental Information Processing > Membrane transport

Genes
BZG29_14675: hypothetical protein [K12340]
BZG29_26545: channel protein TolC [K12340]
BZG29_14670: hypothetical protein [K11003]
BZG29_14665: type I secretion system permease/ATPase [K11004]
BZG29_02680: type II secretion system protein GspD [K02453]
BZG29_25600: general secretion pathway protein GspD [K02453]
BZG29_08280: general secretion pathway protein GspD [K02453]
BZG29_02695: hypothetical protein [K02452]
BZG29_02690: type II secretion system protein GspF [K02455]
BZG29_25570: general secretion pathway protein GspF [K02455]
BZG29_08250: type II secretion system protein [K02455]
BZG29_02640: type II secretion system protein GspG [K02456]
BZG29_25605: general secretion pathway protein GspG [K02456]
BZG29_25610: type II secretion system protein G [K02456]
BZG29_08245: type II secretion system protein GspG [K02456]
BZG29_08285: general secretion pathway protein GspG [K02456]
BZG29_08290: type II secretion system protein G [K02456]
BZG29_02645: type II secretion system protein GspH [K02457]
BZG29_02650: type II secretion system protein GspI [K02458]
BZG29_02655: type II secretory pathway component PulJ [K02459]
BZG29_02660: general secretion pathway protein GspK [K02460]
BZG29_02665: general secretion pathway protein GspL [K02461]
BZG29_02670: general secretion pathway protein GspM [K02462]
BZG29_02685: type II secretion system protein GspE [K02454; EC 7.4.2.8]
BZG29_23475: type II secretion system protein E [K02454; EC 7.4.2.8]
BZG29_25575: general secretion pathway protein GspE [K02454; EC 7.4.2.8]
BZG29_08255: general secretion pathway protein GspE [K02454; EC 7.4.2.8]
BZG29_27285: protein-export membrane protein SecD [K03072]
BZG29_27280: protein-export membrane protein SecF [K03074]
BZG29_02935: preprotein translocase subunit SecE [K03073]
BZG29_20720: preprotein translocase subunit SecG [K03075]
BZG29_03285: preprotein translocase subunit SecY [K03076]
BZG29_27290: preprotein translocase subunit YajC [K03210]
BZG29_27615: membrane protein insertase YidC [K03217]
BZG29_05695: preprotein translocase subunit SecA [K03070; EC 7.4.2.8]
BZG29_05520: signal recognition particle-docking protein FtsY [K03110]
BZG29_02605: protein-export chaperone SecB [K03071]
BZG29_25245: signal recognition particle protein [K03106; EC 3.6.5.4]
BZG29_00520: Sec-independent protein translocase TatA [K03116]
tatB (BZG29_00515): Sec-independent protein translocase TatB [K03117]
BZG29_00510: twin arginine-targeting protein translocase TatC [K03118]
BZG29_06895: type VI secretion protein VgrG [K11904]
BZG29_18980: type IV secretion protein Rhs [K11904]
BZG29_20440: type IV secretion protein Rhs [K11904]
BZG29_11190: type VI secretion protein [K11904]
BZG29_22675: hypothetical protein [K11904]
BZG29_20995: cytoplasmic protein USSDB7A [K11903]
BZG29_13410: hypothetical protein [K11903]
BZG29_11055: cytoplasmic protein USSDB7A [K11903]
BZG29_21015: type VI secretion system-associated lipoprotein [K11906]
BZG29_21040: type VI secretion protein VasK [K11891]
BZG29_11095: type VI secretion protein VasK [K11891]
BZG29_21025: type VI secretion system protein ImpK [K11892]
BZG29_11030: type VI secretion system protein ImpK [K11892]
BZG29_20985: ClpV1 family T6SS ATPase [K11907]
BZG29_11075: ClpV1 family T6SS ATPase [K11907]
